One subsystem of Generated by homology with MetaCyc database (JunGeng/Microbiota-D3), a genome-scale metabolic model of Thomasclavelia ramosa DSM 1402: 6 reactions and 5 genes.

reaction | equation | compartment | EC | gene rule | PMID
cob(I)alamin-dependent methionine synthase | 5-METHYL-THF-GLU-N + L-homocysteine → L-methionine + H4PteGlun | system | 2.1.1.13 | WP_003536636.1 | -
serine hydroxymethyltransferase;5,10-methylenetetrahydrofolate:glycine hydroxymethyltransferase | L-serine + H4PteGlun ⇌ glycine + (-)CH2H4folate + H2O | system | 2.1.2.1 | I6I62_RS12960 [WP_003535304.1] | -
5,10-methylenetetrahydrofolate reductase;methylene tetrahydrofolate reductase | (-)CH2H4folate + NADH + H+ → 5-METHYL-THF-GLU-N + NAD+ | system | 1.5.1.20 | metF [WP_003536641.1] | -
NADP-dependent methylene tetrahydrofolate dehydrogenase;NADP+-dependent methylenetetrahydrofolate dehydrogenase;NADP-dependent methylenetetrahydrofolate dehydrogenase;5,10-methylenetetrahydrofolate:NADP+ oxidoreductase | (-)CH2H4folate + NADP+ ⇌ 5-10-METHENYL-THF-GLU-N + NADPH | system | 1.5.1.5 | folD [WP_003534969.1] | -
methenyl tetrahydrofolate cyclohydrolase;methenyltetrahydrofolate cyclohydrolase;5,10-methenyltetrahydrofolate 5-hydrolase (decyclizing);5,10-methenyl-tetrahydropteroyl-[gamma-Glu] 5-hydrolase (decyclizing) | 5-10-METHENYL-THF-GLU-N + H2O ⇌ FORMYL-THF-GLU-N + H+ | system | 3.5.4.9 | folD [WP_003534969.1] | -
formate--tetrahydrofolate ligase;formate:tetrahydrofolate ligase;formyltetrahydrofolate synthetase;formate:tetrahydropteroylpolyglutamate ligase;formate-tetrahydrofolate ligase | ATP + formate + H4PteGlun ⇌ ADP + FORMYL-THF-GLU-N + phosphate | system | 6.3.4.3 | WP_003537597.1 | -

Subsystem: folate transformations I